One subsystem of 1499684.0 (lanl/friendlyNets), a genome-scale metabolic model of Clostridium jeddahitimonense: 7 reactions and 6 genes.
The model file names no subsystems; reactions are grouped by the subsystem or pathway that their identifiers have in BiGG, VMH, KEGG or MetaCyc, so a group may be only a fragment of its pathway.

1. Maltose alpha-D-glucosylmutase, EC 5.4.99.16
   Maltose <=> TRHL  (cytosol)
   Genes: WP_270808157.1

2. ATP:alpha-D-glucose-1-phosphate adenylyltransferase, EC 2.7.7.27
   ATP + Glucose-1-phosphate => ADPglucose + PPi  (cytosol)
   Genes: WP_022359575.1 or WP_107001700.1

3. Maltose:phosphate 1-beta-D-glucosyltransferase, EC 2.4.1.8
   Phosphate + Maltose <=> beta-D-Glucose 1-phosphate + D-Glucose  (cytosol)
   Genes: WP_270808758.1

4. Amylomaltase (maltotetraose), EC 2.4.1.25, 2.4.1.8, 3.2.1.20
   Maltose + Maltotetraose <=> D-Glucose + Maltopentaose  (cytosol)
   Genes: WP_270807812.1

5. Amylomaltase (maltopentaose), EC 2.4.1.25, 2.4.1.8, 3.2.1.20
   Maltose + Maltopentaose <=> Maltohexaose + D-Glucose  (cytosol)
   Genes: WP_270807812.1

6. Amylomaltase (maltotriose), EC 2.4.1.25, 2.4.1.8, 3.2.1.20
   Amylotriose + Maltose <=> D-Glucose + Maltotetraose  (cytosol)
   Genes: WP_270807812.1

7. CTP:alpha-D-glucose-1-phosphate cytidylyltransferase, EC 2.7.7.33
   CTP + Glucose-1-phosphate => PPi + CDP-glucose  (cytosol)
   Genes: WP_022360069.1

Subsystem: Starch and sucrose metabolism